The Consensus Genome-Scale Metabolic Model of Yeast (hongzhonglu/digital_cell_course): genome-scale metabolic model of Saccharomyces cerevisiae S288C
File BY4741_Stressed_1784042160_C50_BY66.xml in the GitHub repository hongzhonglu/digital_cell_course.

The model has 2929 reactions, 2287 metabolites and 812 genes. Metabolites by compartment: cytoplasm 758, extracellular 279, mitochondrion 238, endoplasmic reticulum membrane 223, lipid particle 124, endoplasmic reticulum 116, mitochondrial membrane 115, nucleus 79, cell envelope 76, vacuolar membrane 70, Golgi membrane 62, Golgi 58, vacuole 48, peroxisome 41.

Subsystems (reactions, genes):
- Glycerolipid metabolism: 314, 24
- Exchange reaction: 273, 0
- Transport [c, e]: 224, 98
- SLIME reaction: 188, 0
- Inositol phosphate metabolism: 159, 17
- Glycerophospholipid metabolism: 132, 15
- Transport [c, m]: 104, 21
- Sphingoglycolipid metabolism: 90, 4
- Transport [erm, lp]: 78, 0
- Purine metabolism: 77, 41
- Transport [c, erm]: 72, 3
- Pyrimidine metabolism: 50, 26
- Transport [c, n]: 49, 0
- Transport [ce, erm]: 44, 0
- Transport [c, v]: 41, 14
- Transport [er, g]: 40, 0
- Transport [erm, vm]: 40, 0
- Transport [c, lp]: 34, 0
- Transport [c, ce]: 30, 5
- Transport [erm, mm]: 30, 0
- Fatty acid ester pathway: 30, 23
- Transport [c, er]: 29, 5
- Transport [c, p]: 28, 1
- Steroid biosynthesis: 27, 13
- Glycolysis / gluconeogenesis: 27, 43
- Glycine, serine and threonine metabolism: 27, 22
- Arginine and proline metabolism: 26, 18
- tRNA metabolism: 26, 28
- Transport [erm, gm]: 24, 0
- Cysteine and methionine metabolism: 23, 25
- Valine, leucine and isoleucine metabolism: 22, 12
- Fatty acid biosynthesis: 21, 11
- Phenylalanine, tyrosine and tryptophan biosynthesis: 18, 13
- Citrate cycle (TCA cycle): 18, 24
- Tryptophan metabolism: 17, 13
- Sphingolipid metabolism: 17, 8
- Pyruvate metabolism: 16, 21
- Alanine, aspartate and glutamate metabolism: 16, 18
- Porphyrin and chlorophyll metabolism: 15, 24
- N-glycan biosynthesis: 15, 23
- Transport [c, mm]: 15, 1
- Complex alcohol metabolism: 14, 13
- Transport [c, g]: 14, 2
- Transport [c, vm]: 14, 1
- Starch and sucrose metabolism: 13, 31
- Riboflavin metabolism: 13, 13
- Sulfur metabolism: 13, 12
- Pentose phosphate pathway: 13, 19
- Glutathione metabolism: 13, 21
- Histidine metabolism: 12, 9
- Dipeptidases: 12, 3
- Nicotinate and nicotinamide metabolism: 11, 12
- Alternate carbon metabolism: 11, 5
- Terpenoid backbone biosynthesis: 11, 8
- Pantothenate and coa biosynthesis: 10, 10
- Oxidative phosphorylation: 10, 52
- Thiamine metabolism: 10, 6
- Folate biosynthesis: 9, 7
- Tyrosine metabolism: 9, 6
- Fructose and mannose metabolism: 9, 8
- Growth: 9, 0
- Biosynthesis of unsaturated fatty acids: 9, 4
- Lysine metabolism: 8, 13
- Arginine biosynthesis: 8, 7
- Transport [erm, n]: 8, 0
- Transport [vm, gm]: 8, 0
- Transport [vm, ce]: 8, 0
- One carbon pool by folate: 7, 4
- Amino sugar and nucleotide sugar metabolism: 7, 10
- Butanoate metabolism: 6, 5
- Phenylalanine metabolism: 6, 10
- Glyoxylate and dicarboxylate metabolism: 6, 2
- Glycosylphosphatidylinositol (gpi)-anchor biosynthesis: 6, 7
- Arachidonic acid metabolism: 6, 1
- Transport [c, gm]: 6, 0
- Lipoic acid metabolism: 6, 3
- Pentose and glucuronate interconversions: 5, 1
- Galactose metabolism: 5, 2
- Transport [erm, er]: 5, 1
- Transport [p, m]: 5, 0
- Ubiquinone and other terpenoid-quinone biosynthesis: 4, 1
- Phosphatidylinositol signaling system: 4, 1
- Beta-alanine metabolism: 4, 3
- C5-branched dibasic acid metabolism: 4, 3
- Nitrogen metabolism: 4, 1
- Transport [m, mm]: 4, 2
- Cyclic nucleotide metabolism: 3, 1
- Cellular response to anaerobic conditions: 3, 2
- Transport[c, e]: 3, 1
- Vitamin b6 metabolism: 2, 1
- Fatty acid degradation: 2, 1
- Superoxide metabolism: 2, 2
- Ascorbate and aldarate metabolism: 2, 1
- Taurine and hypotaurine metabolism: 2, 0
- Biotin metabolism: 1, 0
- Propanoate metabolism: 1, 0
- Transport [m, v]: 1, 2
- DNA repair: 1, 1
- Insect hormone biosynthesis: 1, 1

Biomass reaction biomass pseudoreaction: 55.3 ATP + 55.3 H2O + lipid + protein + carbohydrate + RNA + DNA + cofactor + ion => 55.3 ADP + biomass + 55.3 H+ + 55.3 phosphate